Pentose phosphate pathway in Catenibacterium mitsuokai
Subsystem of 100886.328 (emmamglass/ProbioticsAndWomensHealth), a genome-scale metabolic model of Catenibacterium mitsuokai. It holds 16 reactions and 21 genes.
The model file names no subsystems; reactions are grouped by the subsystem or pathway that their identifiers have in BiGG, VMH, KEGG or MetaCyc, so a group may be only a fragment of its pathway.
The model names genes by KEGG entries, such as mcub:MCBB_0119. These are probably homologs, not this organism's own genes.

- D-arabino-6-Phospho-hex-3-ulose ⇌ 6-O-phosphonato-beta-D-fructofuranose in the cytosol. D-Arabino-Hex-3-Ulose-6-Phosphate Isomerase (EC 5.3.1.27), encoded by mcub:MCBB_0119.
- D-Xylulose5-phosphate + D-Erythrose4-phosphate ⇌ Glyceraldehyde3-phosphate + 6-O-phosphonato-beta-D-fructofuranose in the cytosol. D-Fructose 6-phosphate:D-glyceraldehyde-3-phosphate glycolaldehyde transferase (EC 2.2.1.1), encoded by apv:Apar_0129 or ebm:SG0102_14740 or erm:EYR00_02725.
- deoxyribose-5-phosphate ⇌ Acetaldehyde + Glyceraldehyde3-phosphate in the cytosol. 2-Deoxy-D-Ribose-5-Phosphate Acetaldehyde-Lyase (D-Glyceraldehyde-3-Phosphate-Forming) (EC 4.1.2.4), encoded by rum:CK1_26920 or bprl:CL2_24340.
- Sedoheptulose7-phosphate + Glyceraldehyde3-phosphate ⇌ D-fructose-6-phosphate + D-Erythrose4-phosphate in the cytosol. Transaldolase (EC 2.2.1.2), encoded by ebm:SG0102_08640.
- D-Xylulose5-phosphate + alpha-D-Ribose 5-phosphate ⇌ Glyceraldehyde3-phosphate + Sedoheptulose7-phosphate in the cytosol. Transketolase (EC 2.2.1.1), encoded by apv:Apar_0129 or ebm:SG0102_14740 or erm:EYR00_02725.
- 6-phospho-D-glucono-1-5-lactone + H2O ⇌ 6-Phospho-D-gluconate + H+ in the cytosol. 6-Phosphogluconolactonase (EC 3.1.1.31), encoded by ebm:SG0102_09310 or ebm:SG0102_02740.
- NADP + 6-Phospho-D-gluconate ⇌ NADPH + CO2 + D-Ribulose5-phosphate in the cytosol. Phosphogluconate Dehydrogenase (Decarboxylating) (EC 1.1.1.351, 1.1.1.44), encoded by mkr:MKOR_00050.
- ribose-5-phosphate ⇌ D-Ribulose5-phosphate in the cytosol. 5-phosphoribose isomerase (EC 5.3.1.6), encoded by ebm:SG0102_29820.
- D-Ribulose5-phosphate ⇌ D-Xylulose5-phosphate in the cytosol. Erythrose-4-Phosphate Epimerase (EC 5.1.3.1), encoded by ebm:SG0102_16310.
- Ribose 1-phosphate ⇌ alpha-D-Ribose 5-phosphate in the cytosol. Phosphoglucomutase (EC 5.4.2.2, 5.4.2.7), encoded by erm:EYR00_10860 or salx:SALLE_v1c03860 or ebm:SG0102_15550.
- D-Ribose + ATP ⇌ ribose-5-phosphate + ADP + H+ in the cytosol. Ribokinase (EC 2.7.1.15), encoded by sbg:SBG_1519 or pao:Pat9b_0005 or mbj:KQ51_01759.
- ATP + ribose-5-phosphate ⇌ AMP + H+ + PRPP in the cytosol. 5-phosphoribose pyrophosphorylase (EC 2.7.6.1), encoded by ebm:SG0102_02290.
- ATP + Glycerate ⇌ ADP + H+ + 2-Phospho-D-glycerate in the cytosol. ATP:(R)-glycerate 2-phosphotransferase (EC 2.7.1.-, 2.7.1.165, 2.7.1.31), encoded by ebm:SG0102_19850.
- Gluconolactone + H2O ⇌ GLCN + H+ in the cytosol. D-Glucono-1,5-lactone lactonohydrolase (EC 3.1.1.17), encoded by gmr:GmarT_39380.
- deoxyribose-1-phosphate ⇌ deoxyribose-5-phosphate in the cytosol. 2-Deoxy-D-ribose 1-phosphate 1,5-phosphomutase (EC 5.4.2.7), encoded by ebm:SG0102_15550.
- ADP + H+ + deoxyribose-5-phosphate ⇌ Thyminose + ATP in the cytosol. Deoxyribokinase (EC 2.7.1.15), encoded by sbg:SBG_1519 or pao:Pat9b_0005 or mbj:KQ51_01759.

Genes: mcub:MCBB_0119, ebm:SG0102_09310, ebm:SG0102_02740, rum:CK1_26920, bprl:CL2_24340, erm:EYR00_10860, salx:SALLE_v1c03860, ebm:SG0102_15550, sbg:SBG_1519, pao:Pat9b_0005, mbj:KQ51_01759, ebm:SG0102_08640, apv:Apar_0129, ebm:SG0102_14740, erm:EYR00_02725, ebm:SG0102_19850, ebm:SG0102_02290, gmr:GmarT_39380, mkr:MKOR_00050, ebm:SG0102_29820, ebm:SG0102_16310